SRR22360833_bin.12 (ParkinsonLab/Chicken_microbiome): 3-methylbutanol biosynthesis (engineered)
Organism: an organism or community that the file does not name
17 reactions and 2 genes.

- NAD + Ethanol ⇌ H+ + NADH + Acetaldehyde in the cytosol. Ethanol:NAD+ oxidoreductase (EC 1.1.1.1), encoded by k141_72494_15860_14844.
- NAD + Glycerol ⇌ H+ + NADH + D-Glyceraldehyde in the cytosol. Glycerol:NAD+ oxidoreductase (EC 1.1.1.21, 1.1.1.139), encoded by k141_166731_14688_15521 or k141_72494_15860_14844.
- NAD + Retinol ⇌ H+ + NADH + Retinal in the cytosol. Retinol:NAD+ oxidoreductase (EC 1.1.1.1), encoded by k141_72494_15860_14844.
- H+ + NADH + Propanal ⇌ NAD + Optal in the cytosol. Propane-1,3-diol:NAD+ 1-oxidoreductase (EC 1.1.1.1), encoded by k141_72494_15860_14844.
- NAD + 2-phenylethanol ⇌ H+ + NADH + alpha-Tolualdehyde in the cytosol. Phenylethylalcohol:NAD+ oxidoreductase (EC 1.1.1.1), encoded by k141_72494_15860_14844.
- NAD + Tyrosol ⇌ H+ + NADH + 4-Hydroxyphenylacetaldehyde in the cytosol. 4-Hydroxyphenylethanol:NAD+ oxidoreductase (EC 1.1.1.1), encoded by k141_72494_15860_14844.
- NAD + 5beta-Cholestane-3alpha,7alpha,26-triol ⇌ H+ + NADH + 3alpha,7alpha-Dihydroxy-5beta-cholestan-26-al in the cytosol. rxn03282 (EC 1.1.1.1), encoded by k141_72494_15860_14844.
- NAD + 3,4-Dihydroxyphenylethyleneglycol ⇌ H+ + NADH + 3,4-Dihydroxymandelaldehyde in the cytosol. 3,4-Dihydroxyphenylethyleneglycol:NAD+ oxidoreductase (EC 1.1.1.1), encoded by k141_72494_15860_14844.
- NAD + Isoamyl alcohol ⇌ H+ + NADH + 3-Methylbutanal in the cytosol. 3-Methylbutanol:NAD(P) oxidoreductase (EC 1.1.1.1), encoded by k141_72494_15860_14844.
- NAD + 1-Naphthalenemethanol ⇌ H+ + NADH + 1-Naphthaldehyde in the cytosol. 1-hydroxymethylnaphthalene:NAD+ oxidoreductase (EC 1.1.1.1), encoded by k141_72494_15860_14844.
- NAD + (2-Naphthyl)methanol ⇌ H+ + NADH + 2-Naphthaldehyde in the cytosol. (2-naphthyl)methanol:NAD+ oxidoreductase (EC 1.1.1.1), encoded by k141_72494_15860_14844.
- H+ + NADH + Chloral hydrate → H2O + NAD + Trichloroethanol in the cytosol. Trichloroethanol:NAD+ oxidoreductase (EC 1.1.1.1), encoded by k141_72494_15860_14844.
- H+ + NADH + Aldophosphamide ⇌ NAD + Alcophosphamide in the cytosol. alcophosphamide:NAD+ oxidoreductase (EC 1.1.1.1), encoded by k141_72494_15860_14844.
- NAD + 2-Phenyl-1,3-propanediol monocarbamate ⇌ H+ + NADH + 3-Carbamoyl-2-phenylpropionaldehyde in the cytosol. 2-phenyl-1,3-propanediol monocarbamate:NAD+ oxidoreductase (EC 1.1.1.1), encoded by k141_72494_15860_14844.
- NAD + 4-Hydroxy-5-phenyltetrahydro-1,3-oxazin-2-one ⇌ H+ + NADH + 5-Phenyl-1,3-oxazinane-2,4-dione in the cytosol. 4-hydroxy-5-phenyltetrahydro-1,3-oxazin-2-one:NAD+ oxidoreductase (EC 1.1.1.1), encoded by k141_72494_15860_14844.
- NAD + trans-3-Chloro-2-propene-1-ol ⇌ H+ + NADH + 3-Chloroallyl aldehyde in the cytosol. trans-3-Chloro-2-propene-1-ol:NAD+ oxidoreductase (EC 1.1.1.1), encoded by k141_72494_15860_14844.
- NAD + cis-3-Chloro-2-propene-1-ol ⇌ H+ + NADH + cis-3-Chloroallyl aldehyde in the cytosol. cis-3-Chloro-2-propene-1-ol:NAD+ oxidoreductase (EC 1.1.1.1), encoded by k141_72494_15860_14844.